One subsystem of S. cerevisiae iND750 (saragcorreia/consensus_tsmm), a genome-scale metabolic model of Saccharomyces cerevisiae S288C: 6 reactions and 6 genes.

reaction | equation | compartment | EC | gene rule | PMID
fructose-1-phosphate kinase | ATP + D-Fructose 1-phosphate => ADP + D-Fructose 1,6-bisphosphate + H+ | cytosol | 2.7.1.56 | - | -
mannose-1-phosphate guanylyltransferase | GTP + H+ + D-Mannose 1-phosphate => GDP-D-mannose + Diphosphate | cytosol | 2.7.7.13 | PSA1 | -
phosphomannomutase | D-Mannose 1-phosphate <=> D-Mannose 6-phosphate | cytosol | 5.4.2.8 | SEC53 | -
mannose-6-phosphate isomerase | D-Mannose 6-phosphate <=> D-Fructose 6-phosphate | cytosol | 5.3.1.8 | PMI40 | -
_6-phosphofructo-2-kinase | ATP + D-Fructose 6-phosphate => ADP + D-Fructose 2,6-bisphosphate + H+ | cytosol | 2.7.1.105 | (PFK26) or (PFK27) | -
Fructose-2,6-bisphosphate 2-phosphatase | D-Fructose 2,6-bisphosphate + H2O => D-Fructose 6-phosphate + Phosphate | cytosol | 3.1.3.46 | FBP26 | -

Subsystem: Fructose and Mannose Metabolism